One subsystem of BiGGr 562_22351, a genome-scale metabolic model of Escherichia coli (genome 562.22351): 268 reactions and 8 genes (part 1 of 2).
The model file names no subsystems; reactions are grouped by the subsystem or pathway that their identifiers have in BiGG, VMH, KEGG or MetaCyc, so a group may be only a fragment of its pathway.

1. meso-2,6-Diaminoheptanedioate transport via diffusion (extracellular to periplasm)
   meso-2,6-diaminopimelic acid dizwitterion [extracellular space] <-> meso-2,6-diaminopimelic acid dizwitterion [periplasm]
   Genes: PMKJLEBF_03476 or PMKJLEBF_02670 or PMKJLEBF_02045 or PMKJLEBF_01207

2. 3-hydroxycinnamic acid transport via diffusion (extracellular to periplasm)
   trans-3-coumarate [extracellular space] <-> trans-3-coumarate [periplasm]
   Genes: PMKJLEBF_03476 or PMKJLEBF_02670 or PMKJLEBF_02045 or PMKJLEBF_01207

3. 3-(3-hydroxyphenyl)propionate transport via diffusion (extracellular to periplasm)
   3-(3-hydroxyphenyl)propanoate [extracellular space] <-> 3-(3-hydroxyphenyl)propanoate [periplasm]
   Genes: PMKJLEBF_02670 or PMKJLEBF_02045 or PMKJLEBF_01207 or PMKJLEBF_03476

4. Acetate transport via diffusion (extracellular to periplasm)
   acetate [extracellular space] <-> acetate [periplasm]
   Genes: PMKJLEBF_03476 or PMKJLEBF_02670 or PMKJLEBF_02045 or PMKJLEBF_01207

5. acetaldehyde transport via diffusion (extracellular to periplasm)
   acetaldehyde [extracellular space] <-> acetaldehyde [periplasm]
   Genes: PMKJLEBF_03476 or PMKJLEBF_02670 or PMKJLEBF_02045 or PMKJLEBF_01207

6. N-acetyl-D-mannosamine transport via diffusion (extracellular to periplasm)
   N-acetyl-D-mannosamine [extracellular space] <-> N-acetyl-D-mannosamine [periplasm]
   Genes: PMKJLEBF_01207 or PMKJLEBF_03476 or PMKJLEBF_02670 or PMKJLEBF_02045

7. L-glutamate transport via diffusion (extracellular to periplasm)
   L-glutamate(1-) [extracellular space] <-> L-glutamate(1-) [periplasm]
   Genes: PMKJLEBF_03476 or PMKJLEBF_02670 or PMKJLEBF_02045 or PMKJLEBF_01207

8. Glycine transport via diffusion (extracellular to periplasm)
   glycine [extracellular space] <-> glycine [periplasm]
   Genes: PMKJLEBF_03476 or PMKJLEBF_02670 or PMKJLEBF_02045 or PMKJLEBF_01207

9. Glyceraldehyde transport via diffusion (extracellular to periplasm)
   D-glyceraldehyde [extracellular space] <-> D-glyceraldehyde [periplasm]
   Genes: PMKJLEBF_03476 or PMKJLEBF_02670 or PMKJLEBF_02045 or PMKJLEBF_01207

10. Glycine betaine transport via diffusion (extracellular to periplasm)
   glycine betaine [extracellular space] <-> glycine betaine [periplasm]
   Genes: PMKJLEBF_03476 or PMKJLEBF_02670 or PMKJLEBF_02045 or PMKJLEBF_01207

11. glycerol transport via diffusion (extracellular to periplasm)
   glycerol [extracellular space] <-> glycerol [periplasm]
   Genes: PMKJLEBF_03476 or PMKJLEBF_02670 or PMKJLEBF_02045 or PMKJLEBF_01207

12. Glycerol-3-phosphate transport via diffusion (extracellular to periplasm)
   sn-glycerol 3-phosphate(2-) [extracellular space] <-> sn-glycerol 3-phosphate(2-) [periplasm]
   Genes: PMKJLEBF_03476 or PMKJLEBF_02670 or PMKJLEBF_02045 or PMKJLEBF_01207

13. glycolate transport via diffusion (extracellular to periplasm)
   glycolate [extracellular space] <-> glycolate [periplasm]
   Genes: PMKJLEBF_03476 or PMKJLEBF_02670 or PMKJLEBF_02045 or PMKJLEBF_01207

14. GTP transport via diffusion (extracellular to periplasm)
   GTP(4-) [extracellular space] <-> GTP(4-) [periplasm]
   Genes: PMKJLEBF_02045 or PMKJLEBF_01207 or PMKJLEBF_03476 or PMKJLEBF_02670

15. proton transport via diffusion (extracellular to periplasm)
   hydron [extracellular space] <-> hydron [periplasm]
   Genes: PMKJLEBF_03476 or PMKJLEBF_02670 or PMKJLEBF_02045 or PMKJLEBF_01207

16. hydrogen transport via diffusion (extracellular to periplasm)
   dihydrogen [extracellular space] <-> dihydrogen [periplasm]
   Genes: PMKJLEBF_03476 or PMKJLEBF_02670 or PMKJLEBF_02045 or PMKJLEBF_01207

17. H2O transport via diffusion (extracellular to periplasm)
   H2O [extracellular space] <-> H2O [periplasm]
   Genes: PMKJLEBF_02073 or PMKJLEBF_02649 or PMKJLEBF_01207 or PMKJLEBF_03476 or PMKJLEBF_02045 or PMKJLEBF_02670

18. 1,5-Diaminopentane transport via diffusion (extracellular to periplasm)
   cadaverine(2+) [extracellular space] <-> cadaverine(2+) [periplasm]
   Genes: PMKJLEBF_03476 or PMKJLEBF_02670 or PMKJLEBF_02045 or PMKJLEBF_01207

19. (S)-Propane-1,2-diol transport via diffusion (extracellular to periplasm)
   (S)-propane-1,2-diol [extracellular space] <-> (S)-propane-1,2-diol [periplasm]
   Genes: PMKJLEBF_03476 or PMKJLEBF_02670 or PMKJLEBF_02045 or PMKJLEBF_01207

20. 2-dehydro-3-deoxy-D-gluconate transport via diffusion (extracellular to periplasm)
   2-dehydro-3-deoxy-D-gluconate [extracellular space] <-> 2-dehydro-3-deoxy-D-gluconate [periplasm]
   Genes: PMKJLEBF_03476 or PMKJLEBF_02670 or PMKJLEBF_02045 or PMKJLEBF_01207

21. D-galacturonate transport via diffusion (extracellular to periplasm)
   aldehydo-D-galacturonate [extracellular space] <-> aldehydo-D-galacturonate [periplasm]
   Genes: PMKJLEBF_03476 or PMKJLEBF_02670 or PMKJLEBF_02045 or PMKJLEBF_01207

22. D-galactose transport via diffusion (extracellular to periplasm)
   alpha-D-galactose [extracellular space] <-> alpha-D-galactose [periplasm]
   Genes: PMKJLEBF_03476 or PMKJLEBF_02670 or PMKJLEBF_02045 or PMKJLEBF_01207

23. D-galactarte transport via diffusion (extracellular to periplasm)
   galactarate(2-) [extracellular space] <-> galactarate(2-) [periplasm]
   Genes: PMKJLEBF_03476 or PMKJLEBF_02670 or PMKJLEBF_02045 or PMKJLEBF_01207

24. D-galactonate transport via diffusion (extracellular to periplasm)
   D-galactonate [extracellular space] <-> D-galactonate [periplasm]
   Genes: PMKJLEBF_03476 or PMKJLEBF_02670 or PMKJLEBF_02045 or PMKJLEBF_01207

25. Galactitol transport via diffusion (extracellular to periplasm)
   galactitol [extracellular space] <-> galactitol [periplasm]
   Genes: PMKJLEBF_03476 or PMKJLEBF_02670 or PMKJLEBF_02045 or PMKJLEBF_01207

26. D-glucosamine transport via diffusion (extracellular to periplasm)
   2-ammonio-2-deoxy-D-glucopyranose [extracellular space] <-> 2-ammonio-2-deoxy-D-glucopyranose [periplasm]
   Genes: PMKJLEBF_03476 or PMKJLEBF_02670 or PMKJLEBF_02045 or PMKJLEBF_01207

27. gamma-butyrobetaine transport via diffusion (extracellular to periplasm)
   4-(trimethylammonio)butanoate [extracellular space] <-> 4-(trimethylammonio)butanoate [periplasm]
   Genes: PMKJLEBF_03476 or PMKJLEBF_02670 or PMKJLEBF_02045 or PMKJLEBF_01207

28. Indole transport via diffusion (extracellular to periplasm)
   3H-indole [extracellular space] <-> 3H-indole [periplasm]
   Genes: PMKJLEBF_03476 or PMKJLEBF_02670 or PMKJLEBF_02045 or PMKJLEBF_01207

29. L-lactate transport via diffusion (extracellular to periplasm)
   (S)-lactate [extracellular space] <-> (S)-lactate [periplasm]
   Genes: PMKJLEBF_02670 or PMKJLEBF_02045 or PMKJLEBF_01207 or PMKJLEBF_03476

30. L-histidine transport via diffusion (extracellular to periplasm)
   L-histidine zwitterion [extracellular space] <-> L-histidine zwitterion [periplasm]
   Genes: PMKJLEBF_03476 or PMKJLEBF_02670 or PMKJLEBF_02045 or PMKJLEBF_01207

31. Hexanoate transport via diffusion (extracellular to periplasm)
   hexanoate [extracellular space] <-> hexanoate [periplasm]
   Genes: PMKJLEBF_03476 or PMKJLEBF_02670 or PMKJLEBF_02045 or PMKJLEBF_01207

32. Hypoxanthine transport via diffusion (extracellular to periplasm)
   hypoxanthine [extracellular space] <-> hypoxanthine [periplasm]
   Genes: PMKJLEBF_01207 or PMKJLEBF_03476 or PMKJLEBF_02670 or PMKJLEBF_02045

33. L-idonate transport via diffusion (extracellular to periplasm)
   L-idonate [extracellular space] <-> L-idonate [periplasm]
   Genes: PMKJLEBF_03476 or PMKJLEBF_02670 or PMKJLEBF_02045 or PMKJLEBF_01207

34. L-isoleucine transport via diffusion (extracellular to periplasm)
   L-isoleucine zwitterion [extracellular space] <-> L-isoleucine zwitterion [periplasm]
   Genes: PMKJLEBF_03476 or PMKJLEBF_02670 or PMKJLEBF_02045 or PMKJLEBF_01207

35. inositol transport via diffusion (extracellular to periplasm)
   myo-inositol [extracellular space] <-> myo-inositol [periplasm]
   Genes: PMKJLEBF_03476 or PMKJLEBF_02670 or PMKJLEBF_02045 or PMKJLEBF_01207

36. potassium transport via diffusion (extracellular to periplasm)
   potassium(1+) [extracellular space] <-> potassium(1+) [periplasm]
   Genes: PMKJLEBF_03476 or PMKJLEBF_02670 or PMKJLEBF_02045 or PMKJLEBF_01207

37. D-glucarate transport via diffusion (extracellular to periplasm)
   D-glucarate(2-) [extracellular space] <-> D-glucarate(2-) [periplasm]
   Genes: PMKJLEBF_03476 or PMKJLEBF_02670 or PMKJLEBF_02045 or PMKJLEBF_01207

38. D-gluconate transport via diffusion (extracellular to periplasm)
   D-gluconate [extracellular space] <-> D-gluconate [periplasm]
   Genes: PMKJLEBF_03476 or PMKJLEBF_02670 or PMKJLEBF_02045 or PMKJLEBF_01207

39. D-glucuronat transport via diffusion (extracellular to periplasm)
   D-glucopyranuronate [extracellular space] <-> D-glucopyranuronate [periplasm]
   Genes: PMKJLEBF_03476 or PMKJLEBF_02670 or PMKJLEBF_02045 or PMKJLEBF_01207

40. L-glutamine transport via diffusion (extracellular to periplasm)
   L-glutamine [extracellular space] <-> L-glutamine [periplasm]
   Genes: PMKJLEBF_02670 or PMKJLEBF_02045 or PMKJLEBF_01207 or PMKJLEBF_03476

41. oxygen transport via diffusion (extracellular to periplasm)
   dioxygen [extracellular space] <-> dioxygen [periplasm]
   Genes: PMKJLEBF_03476 or PMKJLEBF_02670 or PMKJLEBF_02045 or PMKJLEBF_01207

42. Octanoate transport via diffusion (extracellular to periplasm)
   octanoate [extracellular space] <-> octanoate [periplasm]
   Genes: PMKJLEBF_03476 or PMKJLEBF_02670 or PMKJLEBF_02045 or PMKJLEBF_01207

43. D-lactate transport via diffusion (extracellular to periplasm)
   (R)-lactate [extracellular space] <-> (R)-lactate [periplasm]
   Genes: PMKJLEBF_03476 or PMKJLEBF_02670 or PMKJLEBF_02045 or PMKJLEBF_01207

44. ornithine transport via diffusion (extracellular to periplasm)
   L-ornithinium(1+) [extracellular space] <-> L-ornithinium(1+) [periplasm]
   Genes: PMKJLEBF_03476 or PMKJLEBF_02670 or PMKJLEBF_02045 or PMKJLEBF_01207

45. fructoselysine transporter via diffusion (extracellular)
   fructosyllysine(1+) [extracellular space] <-> fructosyllysine(1+) [periplasm]
   Genes: PMKJLEBF_03476 or PMKJLEBF_02670 or PMKJLEBF_02045 or PMKJLEBF_01207

46. glucose transport via diffusion (extracellular to periplasm)
   D-glucopyranose [extracellular space] -> D-glucopyranose [periplasm]
   Genes: PMKJLEBF_04218

47. L-aspartate transport via diffusion (extracellular to periplasm)
   L-aspartate(1-) [extracellular space] <-> L-aspartate(1-) [periplasm]
   Genes: PMKJLEBF_03476 or PMKJLEBF_02670 or PMKJLEBF_02045 or PMKJLEBF_01207

48. L-phenylalanine transport via diffusion (extracellular to periplasm)
   L-phenylalanine zwitterion [extracellular space] <-> L-phenylalanine zwitterion [periplasm]
   Genes: PMKJLEBF_03476 or PMKJLEBF_02670 or PMKJLEBF_02045 or PMKJLEBF_01207

49. phosphate transport via diffusion (extracellular to periplasm)
   phosphate [extracellular space] <-> phosphate [periplasm]
   Genes: PMKJLEBF_03476 or PMKJLEBF_02670 or PMKJLEBF_02045 or PMKJLEBF_01207

50. L-rhamnose transport via diffusion (extracellular to periplasm)
   L-rhamnopyranose [extracellular space] <-> L-rhamnopyranose [periplasm]
   Genes: PMKJLEBF_03476 or PMKJLEBF_01207 or PMKJLEBF_02670 or PMKJLEBF_02045

51. Lactose transport via diffusion (extracellular to periplasm)
   lactose [extracellular space] <-> lactose [periplasm]
   Genes: PMKJLEBF_03476 or PMKJLEBF_02670 or PMKJLEBF_02045 or PMKJLEBF_01207

52. L-leucine transport via diffusion (extracellular to periplasm)
   L-leucine zwitterion [extracellular space] <-> L-leucine zwitterion [periplasm]
   Genes: PMKJLEBF_03476 or PMKJLEBF_02670 or PMKJLEBF_02045 or PMKJLEBF_01207

53. L-lysine transport via diffusion (extracellular to periplasm)
   L-lysinium(1+) [extracellular space] <-> L-lysinium(1+) [periplasm]
   Genes: PMKJLEBF_03476 or PMKJLEBF_02670 or PMKJLEBF_02045 or PMKJLEBF_01207

54. L-Lyxose transport via diffusion (extracellular to periplasm)
   L-lyxopyranose [extracellular space] <-> L-lyxopyranose [periplasm]
   Genes: PMKJLEBF_03476 or PMKJLEBF_02670 or PMKJLEBF_02045 or PMKJLEBF_01207

55. D-mannose transport via diffusion (extracellular to periplasm)
   D-mannopyranose [extracellular space] <-> D-mannopyranose [periplasm]
   Genes: PMKJLEBF_03476 or PMKJLEBF_02670 or PMKJLEBF_02045 or PMKJLEBF_01207

56. Mannose 6-phosphate transport via diffusion (extracellular to periplasm)
   alpha-D-mannose 6-phosphate(2-) [extracellular space] <-> alpha-D-mannose 6-phosphate(2-) [periplasm]
   Genes: PMKJLEBF_01207 or PMKJLEBF_03476 or PMKJLEBF_02670 or PMKJLEBF_02045

57. melibiose transport via diffusion (extracellular to periplasm)
   melibiose [extracellular space] <-> melibiose [periplasm]
   Genes: PMKJLEBF_03476 or PMKJLEBF_02670 or PMKJLEBF_02045 or PMKJLEBF_01207

58. Dimethyl sulfoxide transport via diffusion (extracellular to periplasm)
   dimethyl sulfoxide [extracellular space] <-> dimethyl sulfoxide [periplasm]
   Genes: PMKJLEBF_03476 or PMKJLEBF_02670 or PMKJLEBF_02045 or PMKJLEBF_01207

59. D-fructose transport via diffusion (extracellular to periplasm)
   beta-D-fructofuranose [extracellular space] <-> beta-D-fructofuranose [periplasm]
   Genes: PMKJLEBF_03476 or PMKJLEBF_02670 or PMKJLEBF_02045 or PMKJLEBF_01207

60. L-fucose transport via diffusion (extracellular to periplasm)
   alpha-L-fucose [extracellular space] <-> alpha-L-fucose [periplasm]
   Genes: PMKJLEBF_03476 or PMKJLEBF_02670 or PMKJLEBF_02045 or PMKJLEBF_01207

61. Fumarate transport via diffusion (extracellular to periplasm)
   fumarate(2-) [extracellular space] <-> fumarate(2-) [periplasm]
   Genes: PMKJLEBF_03476 or PMKJLEBF_02670 or PMKJLEBF_02045 or PMKJLEBF_01207

62. iron (II) transport via diffusion (extracellular to periplasm)
   iron(2+) [extracellular space] <-> iron(2+) [periplasm]
   Genes: PMKJLEBF_02045 or PMKJLEBF_01207 or PMKJLEBF_03476 or PMKJLEBF_02670

63. NMN transport via diffusion (extracellular to periplasm)
   NMN(-) [extracellular space] <-> NMN(-) [periplasm]
   Genes: PMKJLEBF_03476 or PMKJLEBF_02670 or PMKJLEBF_02045 or PMKJLEBF_01207

64. nitrite transport via diffusion (extracellular to periplasm)
   nitrite [extracellular space] <-> nitrite [periplasm]
   Genes: PMKJLEBF_03476 or PMKJLEBF_02670 or PMKJLEBF_02045 or PMKJLEBF_01207

65. 23cAMP transport via diffusion (extracellular to periplasm)
   2',3'-cyclic AMP(1-) [extracellular space] <-> 2',3'-cyclic AMP(1-) [periplasm]
   Genes: PMKJLEBF_03476 or PMKJLEBF_02670 or PMKJLEBF_02045 or PMKJLEBF_01207

66. 23cCMP transport via diffusion (extracellular to periplasm)
   2',3'-cyclic CMP(1-) [extracellular space] <-> 2',3'-cyclic CMP(1-) [periplasm]
   Genes: PMKJLEBF_03476 or PMKJLEBF_02670 or PMKJLEBF_02045 or PMKJLEBF_01207

67. 23cUMP transport via diffusion (extracellular to periplasm)
   2',3'-cyclic UMP(1-) [extracellular space] <-> 2',3'-cyclic UMP(1-) [periplasm]
   Genes: PMKJLEBF_03476 or PMKJLEBF_02670 or PMKJLEBF_02045 or PMKJLEBF_01207

68. 23cGMP transport via diffusion (extracellular to periplasm)
   2',3'-cyclic GMP(1-) [extracellular space] <-> 2',3'-cyclic GMP(1-) [periplasm]
   Genes: PMKJLEBF_03476 or PMKJLEBF_02670 or PMKJLEBF_02045 or PMKJLEBF_01207

69. 3AMP transport via diffusion (extracellular to periplasm)
   3'-AMP(2-) [extracellular space] <-> 3'-AMP(2-) [periplasm]
   Genes: PMKJLEBF_03476 or PMKJLEBF_02670 or PMKJLEBF_02045 or PMKJLEBF_01207

70. 3CMP transport via diffusion (extracellular to periplasm)
   3'-CMP(2-) [extracellular space] <-> 3'-CMP(2-) [periplasm]
   Genes: PMKJLEBF_03476 or PMKJLEBF_02670 or PMKJLEBF_02045 or PMKJLEBF_01207

71. GDP transport via diffusion (extracellular to periplasm)
   GDP(3-) [extracellular space] <-> GDP(3-) [periplasm]
   Genes: PMKJLEBF_02670 or PMKJLEBF_02045 or PMKJLEBF_01207 or PMKJLEBF_03476

72. Trimethylamine transport via diffusion (extracellular to periplasm)
   trimethylammonium [extracellular space] <-> trimethylammonium [periplasm]
   Genes: PMKJLEBF_03476 or PMKJLEBF_02670 or PMKJLEBF_02045 or PMKJLEBF_01207

73. Trimethylamine N-oxide transport via diffusion (extracellular to periplasm)
   trimethylamine N-oxide [extracellular space] <-> trimethylamine N-oxide [periplasm]
   Genes: PMKJLEBF_03476 or PMKJLEBF_02670 or PMKJLEBF_02045 or PMKJLEBF_01207

74. trehalose transport via diffusion (extracellular to periplasm)
   alpha,alpha-trehalose [extracellular space] <-> alpha,alpha-trehalose [periplasm]
   Genes: PMKJLEBF_03476 or PMKJLEBF_02670 or PMKJLEBF_02045 or PMKJLEBF_01207

75. L-tryptophan transport via diffusion (extracellular to periplasm)
   L-tryptophan zwitterion [extracellular space] <-> L-tryptophan zwitterion [periplasm]
   Genes: PMKJLEBF_03476 or PMKJLEBF_02670 or PMKJLEBF_02045 or PMKJLEBF_01207

76. Pantothenate transport via diffusion (extracellular to periplasm)
   (R)-pantothenate [extracellular space] <-> (R)-pantothenate [periplasm]
   Genes: PMKJLEBF_03476 or PMKJLEBF_02670 or PMKJLEBF_02045 or PMKJLEBF_01207

77. L-tyrosine transport via diffusion (extracellular to periplasm)
   L-tyrosine [extracellular space] <-> L-tyrosine [periplasm]
   Genes: PMKJLEBF_03476 or PMKJLEBF_02670 or PMKJLEBF_02045 or PMKJLEBF_01207

78. uracil transport via diffusion (extracellular to periplasm)
   uracil [extracellular space] <-> uracil [periplasm]
   Genes: PMKJLEBF_03476 or PMKJLEBF_02670 or PMKJLEBF_02045 or PMKJLEBF_01207

79. Urea transport via diffusion (extracellular to periplasm)
   carbamimidic acid [extracellular space] <-> carbamimidic acid [periplasm]
   Genes: PMKJLEBF_03476 or PMKJLEBF_02670 or PMKJLEBF_02045 or PMKJLEBF_01207

80. ethanesulfonate transport via diffusion (extracellular to periplasm)
   ethanesulfonate [extracellular space] <-> ethanesulfonate [periplasm]
   Genes: PMKJLEBF_03476 or PMKJLEBF_02670 or PMKJLEBF_02045 or PMKJLEBF_01207

81. butanesulfonate transport via diffusion (extracellular to periplasm)
   butane-1-sulfonate [extracellular space] <-> butane-1-sulfonate [periplasm]
   Genes: PMKJLEBF_03476 or PMKJLEBF_02670 or PMKJLEBF_02045 or PMKJLEBF_01207

82. lipoate transport via diffusion (extracellular to periplasm)
   (R)-lipoic acid [extracellular space] <-> (R)-lipoic acid [periplasm]
   Genes: PMKJLEBF_02045 or PMKJLEBF_01207 or PMKJLEBF_02670 or PMKJLEBF_03476

83. L-valine transport via diffusion (extracellular to periplasm)
   L-valine zwitterion [extracellular space] <-> L-valine zwitterion [periplasm]
   Genes: PMKJLEBF_03476 or PMKJLEBF_02670 or PMKJLEBF_02045 or PMKJLEBF_01207

84. xanthine transport via diffusion (extracellular to periplasm)
   7H-xanthine [extracellular space] <-> 7H-xanthine [periplasm]
   Genes: PMKJLEBF_03476 or PMKJLEBF_02670 or PMKJLEBF_02045 or PMKJLEBF_01207

85. D-xylose transport via diffusion (extracellular to periplasm)
   D-xylopyranose [extracellular space] <-> D-xylopyranose [periplasm]
   Genes: PMKJLEBF_03476 or PMKJLEBF_02670 or PMKJLEBF_02045 or PMKJLEBF_01207

86. 3-phenylpropionate transport via diffusion (extracellular to periplasm)
   3-phenylpropionate [extracellular space] <-> 3-phenylpropionate [periplasm]
   Genes: PMKJLEBF_03476 or PMKJLEBF_02670 or PMKJLEBF_02045 or PMKJLEBF_01207

87. 4-aminobutyrate transport via diffusion (extracellular to periplasm)
   gamma-aminobutyric acid [extracellular space] <-> gamma-aminobutyric acid [periplasm]
   Genes: PMKJLEBF_03476 or PMKJLEBF_02670 or PMKJLEBF_02045 or PMKJLEBF_01207

88. Phosphonate transport via diffusion (extracellular to periplasm)
   hydrogenphosphite [extracellular space] <-> hydrogenphosphite [periplasm]
   Genes: PMKJLEBF_03476 or PMKJLEBF_02670 or PMKJLEBF_02045 or PMKJLEBF_01207

89. beta D-galactose transport via diffusion (extracellular to periplasm)
   beta-D-galactose [extracellular space] <-> beta-D-galactose [periplasm]
   Genes: PMKJLEBF_01207 or PMKJLEBF_03476 or PMKJLEBF_02670 or PMKJLEBF_02045

90. putrescine transport via diffusion (extracellular to periplasm)
   1,4-butanediammonium [extracellular space] <-> 1,4-butanediammonium [periplasm]
   Genes: PMKJLEBF_03476 or PMKJLEBF_02670 or PMKJLEBF_02045 or PMKJLEBF_01207

91. pyruvate transport via diffusion (extracellular to periplasm)
   pyruvate [extracellular space] <-> pyruvate [periplasm]
   Genes: PMKJLEBF_03476 or PMKJLEBF_02670 or PMKJLEBF_02045 or PMKJLEBF_01207

92. sulfoaceate transport via diffusion (extracellular to periplasm)
   sulfonatoacetate [extracellular space] <-> sulfonatoacetate [periplasm]
   Genes: PMKJLEBF_02045 or PMKJLEBF_01207 or PMKJLEBF_03476 or PMKJLEBF_02670

93. D-serine transport via diffusion (extracellular to periplasm)
   D-serine [extracellular space] <-> D-serine [periplasm]
   Genes: PMKJLEBF_03476 or PMKJLEBF_02670 or PMKJLEBF_02045 or PMKJLEBF_01207

94. L-serine transport via diffusion (extracellular to periplasm)
   L-serine [extracellular space] <-> L-serine [periplasm]
   Genes: PMKJLEBF_03476 or PMKJLEBF_02670 or PMKJLEBF_02045 or PMKJLEBF_01207

95. nitric oxide transport via diffusion (extracellular to periplasm)
   nitric oxide [extracellular space] <-> nitric oxide [periplasm]
   Genes: PMKJLEBF_03476 or PMKJLEBF_02670 or PMKJLEBF_02045 or PMKJLEBF_01207

96. nitrious oxide transport via diffusion (extracellular to periplasm)
   dinitrogen oxide [extracellular space] <-> dinitrogen oxide [periplasm]
   Genes: PMKJLEBF_03476 or PMKJLEBF_02670 or PMKJLEBF_02045 or PMKJLEBF_01207

97. phenethylamine transport via diffusion (extracellular to periplasm)
   2-phenylethanaminium [extracellular space] <-> 2-phenylethanaminium [periplasm]
   Genes: PMKJLEBF_03476 or PMKJLEBF_02670 or PMKJLEBF_02045 or PMKJLEBF_01207

98. phenethylacetaldehyde transport via diffusion (extracellular to periplasm)
   phenylacetaldehyde [extracellular space] <-> phenylacetaldehyde [periplasm]
   Genes: PMKJLEBF_03476 or PMKJLEBF_02670 or PMKJLEBF_02045 or PMKJLEBF_01207

99. N-acetyl-D-galactosamine 1-phosphate transport via diffusion (extracellular to periplasm)
   N-acetyl-alpha-D-galactosamine 1-phosphate(2-) [extracellular space] <-> N-acetyl-alpha-D-galactosamine 1-phosphate(2-) [periplasm]
   Genes: PMKJLEBF_03476 or PMKJLEBF_02670 or PMKJLEBF_02045 or PMKJLEBF_01207

100. N-acetyl-D-galactosamine transport via diffusion (extracellular to periplasm)
   N-acetyl-alpha-D-galactosamine [extracellular space] <-> N-acetyl-alpha-D-galactosamine [periplasm]
   Genes: PMKJLEBF_03476 or PMKJLEBF_02670 or PMKJLEBF_02045 or PMKJLEBF_01207

101. D-glucuronate 1-phosphate transport via diffusion (extracellular to periplasm)
   1-phosphonato-alpha-D-glucuronate(3-) [extracellular space] <-> 1-phosphonato-alpha-D-glucuronate(3-) [periplasm]
   Genes: PMKJLEBF_03476 or PMKJLEBF_02670 or PMKJLEBF_02045 or PMKJLEBF_01207

102. UDP-D-glucuronate transport via diffusion (extracellular to periplasm)
   UDP-alpha-D-glucuronate(3-) [extracellular space] <-> UDP-alpha-D-glucuronate(3-) [periplasm]
   Genes: PMKJLEBF_03476 or PMKJLEBF_02670 or PMKJLEBF_02045 or PMKJLEBF_01207

103. isethionate transport via diffusion (extracellular to periplasm)
   isethionate [extracellular space] <-> isethionate [periplasm]
   Genes: PMKJLEBF_03476 or PMKJLEBF_02670 or PMKJLEBF_02045 or PMKJLEBF_01207

104. UDPglucose transport via diffusion (extracellular to periplasm)
   UDP-alpha-D-glucose(2-) [extracellular space] <-> UDP-alpha-D-glucose(2-) [periplasm]
   Genes: PMKJLEBF_03476 or PMKJLEBF_02670 or PMKJLEBF_02045 or PMKJLEBF_01207

105. UDPgalactose transport via diffusion (extracellular to periplasm)
   UDP-alpha-D-galactose(2-) [extracellular space] <-> UDP-alpha-D-galactose(2-) [periplasm]
   Genes: PMKJLEBF_02670 or PMKJLEBF_02045 or PMKJLEBF_01207 or PMKJLEBF_03476

106. N-acetyl-D-glucosamine 1-phosphate transport via diffusion (extracellular to periplasm)
   N-acetyl-alpha-D-glucosamine 1-phosphate(2-) [extracellular space] <-> N-acetyl-alpha-D-glucosamine 1-phosphate(2-) [periplasm]
   Genes: PMKJLEBF_03476 or PMKJLEBF_02670 or PMKJLEBF_02045 or PMKJLEBF_01207

107. UDP-N-acetyl-D-glucosamine transport via diffusion (extracellular to periplasm)
   UDP-N-acetyl-alpha-D-glucosamine(2-) [extracellular space] <-> UDP-N-acetyl-alpha-D-glucosamine(2-) [periplasm]
   Genes: PMKJLEBF_03476 or PMKJLEBF_02670 or PMKJLEBF_02045 or PMKJLEBF_01207

108. UDP-N-acetyl-D-galactosamine transport via diffusion (extracellular to periplasm)
   UDP-N-acetyl-alpha-D-galactosamine(2-) [extracellular space] <-> UDP-N-acetyl-alpha-D-galactosamine(2-) [periplasm]
   Genes: PMKJLEBF_03476 or PMKJLEBF_02670 or PMKJLEBF_02045 or PMKJLEBF_01207

109. Cyanide transport via diffusion (extracellular to periplasm)
   hydrogen cyanide [extracellular space] <-> hydrogen cyanide [periplasm]
   Genes: PMKJLEBF_03476 or PMKJLEBF_02670 or PMKJLEBF_02045 or PMKJLEBF_01207

110. sulfite transport via diffusion (extracellular to periplasm)
   sulfite [extracellular space] <-> sulfite [periplasm]
   Genes: PMKJLEBF_03476 or PMKJLEBF_02670 or PMKJLEBF_02045 or PMKJLEBF_01207

111. Thiocyanate transport via diffusion (extracellular to periplasm)
   thiocyanate [extracellular space] <-> thiocyanate [periplasm]
   Genes: PMKJLEBF_03476 or PMKJLEBF_02670 or PMKJLEBF_02045 or PMKJLEBF_01207

112. L-methionine S-oxide diffusion (extracellular)
   L-methionine (S)-S-oxide [extracellular space] <-> L-methionine (S)-S-oxide [periplasm]
   Genes: PMKJLEBF_03476 or PMKJLEBF_02670 or PMKJLEBF_02045 or PMKJLEBF_01207

113. L-methionine R-oxide diffusion (extracellular)
   L-methionine (R)-S-oxide [extracellular space] <-> L-methionine (R)-S-oxide [periplasm]
   Genes: PMKJLEBF_03476 or PMKJLEBF_02670 or PMKJLEBF_02045 or PMKJLEBF_01207

114. 3UMP transport via diffusion (extracellular to periplasm)
   3'-UMP(2-) [extracellular space] <-> 3'-UMP(2-) [periplasm]
   Genes: PMKJLEBF_03476 or PMKJLEBF_02670 or PMKJLEBF_02045 or PMKJLEBF_01207

115. methanesulfonate transport via diffusion (extracellular to periplasm)
   methanesulfonate [extracellular space] <-> methanesulfonate [periplasm]
   Genes: PMKJLEBF_03476 or PMKJLEBF_02670 or PMKJLEBF_02045 or PMKJLEBF_01207

116. 3GMP transport via diffusion (extracellular to periplasm)
   guanosine 3'-monophosphate(2-) [extracellular space] <-> guanosine 3'-monophosphate(2-) [periplasm]
   Genes: PMKJLEBF_03476 or PMKJLEBF_02670 or PMKJLEBF_02045 or PMKJLEBF_01207

117. sulfate transport via diffusion (extracellular to periplasm)
   sulfate [extracellular space] <-> sulfate [periplasm]
   Genes: PMKJLEBF_03476 or PMKJLEBF_02670 or PMKJLEBF_02045 or PMKJLEBF_01207

118. dopamine transport via diffusion (extracellular to periplasm)
   dopaminium(1+) [extracellular space] <-> dopaminium(1+) [periplasm]
   Genes: PMKJLEBF_03476 or PMKJLEBF_02670 or PMKJLEBF_02045 or PMKJLEBF_01207

119. 4-hydroxyphenylacetaldehyde transport via diffusion (extracellular to periplasm)
   (4-hydroxyphenyl)acetaldehyde [extracellular space] <-> (4-hydroxyphenyl)acetaldehyde [periplasm]
   Genes: PMKJLEBF_03476 or PMKJLEBF_02670 or PMKJLEBF_02045 or PMKJLEBF_01207

120. spermidine transport via diffusion (extracellular to periplasm)
   spermidine(3+) [extracellular space] <-> spermidine(3+) [periplasm]
   Genes: PMKJLEBF_01207 or PMKJLEBF_03476 or PMKJLEBF_02670 or PMKJLEBF_02045

121. ethanolamine transport via diffusion (extracellular)
   ethanolaminium(1+) [extracellular space] <-> ethanolaminium(1+) [periplasm]
   Genes: PMKJLEBF_03476 or PMKJLEBF_02670 or PMKJLEBF_02045 or PMKJLEBF_01207

122. glycerophosphserine transport via diffusion (extracellular to periplasm)
   sn-glycero-3-phosphoserine(1-) [extracellular space] <-> sn-glycero-3-phosphoserine(1-) [periplasm]
   Genes: PMKJLEBF_03476 or PMKJLEBF_02670 or PMKJLEBF_02045 or PMKJLEBF_01207

123. succinate transport via diffusion (extracellular to periplasm)
   succinate(2-) [extracellular space] <-> succinate(2-) [periplasm]
   Genes: PMKJLEBF_03476 or PMKJLEBF_02670 or PMKJLEBF_02045 or PMKJLEBF_01207

124. sucrose transport transport via diffusion (extracellular to periplasm)
   sucrose [extracellular space] <-> sucrose [periplasm]
   Genes: PMKJLEBF_03476 or PMKJLEBF_02670 or PMKJLEBF_02045 or PMKJLEBF_01207

125. Glycerol-2-phosphate transport via diffusion (extracellular to periplasm)
   glycerol 2-phosphate(2-) [extracellular space] <-> glycerol 2-phosphate(2-) [periplasm]
   Genes: PMKJLEBF_03476 or PMKJLEBF_02670 or PMKJLEBF_02045 or PMKJLEBF_01207

126. phospho-L-serine transport via diffusion (extracellular to periplasm)
   O-phosphonato-L-serine(2-) [extracellular space] <-> O-phosphonato-L-serine(2-) [periplasm]
   Genes: PMKJLEBF_03476 or PMKJLEBF_02670 or PMKJLEBF_02045 or PMKJLEBF_01207

127. Tartrate transport via diffusion (extracellular to periplasm)
   L-tartrate(2-) [extracellular space] <-> L-tartrate(2-) [periplasm]
   Genes: PMKJLEBF_03476 or PMKJLEBF_02670 or PMKJLEBF_02045 or PMKJLEBF_01207

128. Ribose 5-phosphate transport via diffusion (extracellular to periplasm)
   D-ribofuranose 5-phosphate(2-) [extracellular space] <-> D-ribofuranose 5-phosphate(2-) [periplasm]
   Genes: PMKJLEBF_03476 or PMKJLEBF_02670 or PMKJLEBF_02045 or PMKJLEBF_01207

129. phospho-L-threonine transport via diffusion (extracellular to periplasm)
   O-phosphonato-L-threonine(2-) [extracellular space] <-> O-phosphonato-L-threonine(2-) [periplasm]
   Genes: PMKJLEBF_03476 or PMKJLEBF_02670 or PMKJLEBF_02045 or PMKJLEBF_01207

130. phopho-L-tyrosine transport via diffusion (extracellular to periplasm)
   O(4)-phosphonatotyrosine(2-) [extracellular space] <-> O(4)-phosphonatotyrosine(2-) [periplasm]
   Genes: PMKJLEBF_03476 or PMKJLEBF_02670 or PMKJLEBF_02045 or PMKJLEBF_01207

131. taurine transport via diffusion (extracellular to periplasm)
   taurine [extracellular space] <-> taurine [periplasm]
   Genes: PMKJLEBF_03476 or PMKJLEBF_02670 or PMKJLEBF_02045 or PMKJLEBF_01207

132. L-threonine transport via diffusion (extracellular to periplasm)
   L-threonine zwitterion [extracellular space] <-> L-threonine zwitterion [periplasm]
   Genes: PMKJLEBF_03476 or PMKJLEBF_02670 or PMKJLEBF_02045 or PMKJLEBF_01207

133. thymidine transport via diffusion (extracellular to periplasm)
   thymidine [extracellular space] <-> thymidine [periplasm]
   Genes: PMKJLEBF_03476 or PMKJLEBF_02670 or PMKJLEBF_02045 or PMKJLEBF_01207

134. citrate transport via diffusion (extracellular to periplasm)
   citrate(3-) [extracellular space] <-> citrate(3-) [periplasm]
   Genes: PMKJLEBF_03476 or PMKJLEBF_02670 or PMKJLEBF_02045 or PMKJLEBF_01207

Subsystem: Transport, Outer Membrane Porin